Cardiolipin Biosynthesis CL(14:0/18:0/i-19:0/i-20:0) (SMP0200829)

Organism: Homo sapiens
Category: Metabolic

Description
Cardiolipin (CL) is an important component of the inner mitochondrial membrane where it constitutes about 20% of the total lipid composition. It is essential for the optimal function of numerous enzymes that are involved in mitochondrial energy metabolism (Wikipedia). Cardiolipin biosynthesis occurs mainly in the mitochondria, but there also exists an alternative synthesis route for CDP-diacylglycerol that takes place in the endoplasmic reticulum. This second route may supplement this pathway. All membrane-localized enzymes are coloured dark green in the image. First, dihydroxyacetone phosphate (or glycerone phosphate) from glycolysis is used by the cytosolic enzyme glycerol-3-phosphate dehydrogenase [NAD(+)] to synthesize sn-glycerol 3-phosphate. Second, the mitochondrial outer membrane enzyme glycerol-3-phosphate acyltransferase esterifies an acyl-group to the sn-1 position of sn-glycerol 3-phosphate to form 1-acyl-sn-glycerol 3-phosphate (lysophosphatidic acid or LPA). Third, the enzyme 1-acyl-sn-glycerol-3-phosphate acyltransferase converts LPA into phosphatidic acid (PA or 1,2-diacyl-sn-glycerol 3-phosphate) by esterifying an acyl-group to the sn-2 position of the glycerol backbone. PA is then transferred to the inner mitochondrial membrane to continue cardiolipin synthesis. Fourth, magnesium-dependent phosphatidate cytidylyltransferase catalyzes the conversion of PA into CDP-diacylglycerol. Fifth, CDP-diacylglycerol--glycerol-3-phosphate 3-phosphatidyltransferase synthesizes phosphatidylglycerophosphate (PGP). Sixth, phosphatidylglycerophosphatase and protein-tyrosine phosphatase dephosphorylates PGP to form phosphatidylglycerol (PG). Last, cardiolipin synthase catalyzes the synthesis of cardiolipin by transferring a phosphatidyl group from a second CDP-diacylglycerol to PG. It requires a divalent metal cation cofactor.

Reactions among these elements
1. Dihydroxyacetone phosphate + NADH => Glycerol 3-phosphate + NAD; enzyme: Glycerol-3-phosphate dehydrogenase [NAD(+)], cytoplasmic (GPD1)
2. CDP-DG(14:0/18:0) + Glycerol 3-phosphate => PGP(14:0/18:0) + Cytidine monophosphate; enzyme: CDP-diacylglycerol--glycerol-3-phosphate 3-phosphatidyltransferase, mitochondrial
3. Tetradecanoyl-CoA  + Glycerol 3-phosphate => Coenzyme A + LysoPA(14:0/0:0); enzyme: Glycerol-3-phosphate acyltransferase (GPAM), glycerol-3-phosphate acyltransferase
4. LysoPA(14:0/0:0) + Stearoyl-CoA => Coenzyme A + PA(14:0/18:0); enzyme: 1-Acyl-sn-glycerol-3-phosphate acyltransferase epsilon

Proteins
Glycerol-3-phosphate dehydrogenase [NAD(+)], cytoplasmic (GPD1, P21695); 1-Acyl-sn-glycerol-3-phosphate acyltransferase epsilon (AGPAT5, Q9NUQ2); Phosphatidate cytidylyltransferase 2 (CDS2, O95674); CDP-diacylglycerol--glycerol-3-phosphate 3-phosphatidyltransferase, mitochondrial (PGS1, Q32NB8); Phosphatidylglycerophosphatase and protein-tyrosine phosphatase 1 (PTPMT1, Q8WUK0); Cardiolipin synthase (CRLS1, Q9UJA2); Glycerol-3-phosphate acyltransferase

Genes in the diagram
GPAM

Metabolites
CDP-DG(14:0/18:0); CDP-DG(i-19:0/i-20:0); Coenzyme A; Cytidine monophosphate; Cytidine triphosphate; Dihydroxyacetone phosphate; Glycerol 3-phosphate; Hydrogen Ion; LysoPA(14:0/0:0); NAD; NADH; PA(14:0/18:0); PG(16:0/16:0); PGP(14:0/18:0); Phosphate; Pyrophosphate; Stearoyl-CoA; Tetradecanoyl-CoA ; Water

References
PMID 16678169, PMID 21173190, PMID 22409430, PMID 16460752, PMID 24549054, PMID 7772607, PMID 14702039, PMID 17974005